One subsystem of Model Exported from COBRA Toolbox (HerbertYao/algal-pcFBA), a genome-scale metabolic model of an organism or community that the file does not name: 12 reactions.

- Acetate [chloroplast] -> Acetate [eyespot]. Acetate transport, eyespot, no gene assigned.
- Acetyl coenzyme A [chloroplast] -> Acetyl coenzyme A [eyespot]. Acetyl-CoA transport (eyespot), no gene assigned.
- Hexadecanoic acid [chloroplast] -> Hexadecanoic acid [eyespot]. Hexadecanoate (n-C16:0) transport, eyespot, no gene assigned.
- Coenzyme A [chloroplast] -> Coenzyme A [eyespot]. CoA transport (eyespot), no gene assigned.
- Water [chloroplast] -> Water [eyespot]. Water transport, eyespot, no gene assigned.
- Proton [chloroplast] -> Proton [eyespot]. Proton transport, eyespot, no gene assigned.
- Reduced nicotinamide adenine dinucleotide [chloroplast] -> Reduced nicotinamide adenine dinucleotide [eyespot]. NADH transport, eyespot, no gene assigned.
- Reduced nicotinamide adenine dinucleotide phosphate [chloroplast] -> Reduced nicotinamide adenine dinucleotide phosphate [eyespot]. NADPH transport, eyespot, no gene assigned.
- Nicotinamide adenine dinucleotide phosphate [chloroplast] -> Nicotinamide adenine dinucleotide phosphate [eyespot]. NADP+ transport, eyespot, no gene assigned.
- Nicotinamide adenine dinucleotide [chloroplast] -> Nicotinamide adenine dinucleotide [eyespot]. NAD+ transport, eyespot, no gene assigned.
- Hexadecanoyl-CoA [chloroplast] -> Hexadecanoyl-CoA [eyespot]. Palmitoyl-CoA transport (eyespot), no gene assigned.
- Retinal [chloroplast] -> Retinal [eyespot]. Retinal transport (eyespot), no gene assigned.

Subsystem: Transport, eyespot